66370.0 (lanl/friendlyNets): Ubiquinone and other terpenoid-quinone biosynthesis
Organism: Streptomyces flaveus
19 reactions and 21 genes.
The model file names no subsystems; reactions are grouped by the subsystem or pathway that their identifiers have in BiGG, VMH, KEGG or MetaCyc, so a group may be only a fragment of its pathway.

1. L-Tyrosine:2-oxoglutarate aminotransferase (rxn00527_c0), EC 2.6.1.1, 2.6.1.5, 2.6.1.57
   2-Oxoglutarate + L-Tyrosine <-> L-Glutamate + p-hydroxyphenylpyruvate  (cytosol)
   Genes: GGK58273.1 or GGK63698.1 or GGK67435.1 or GGK81573.1 or GGK94465.1 or GGK99636.1 or GGK81518.1 or GGK82921.1 or GGK65263.1 or ((GGK80149.1 or GGK65092.1) and GGK57559.1)

2. 4-Hydroxyphenylpyruvate:oxygen oxidoreductase (hydroxylating,decarboxylating) (rxn01827_c0), EC 1.13.11.27
   O2 + p-hydroxyphenylpyruvate -> CO2 + Homogentisate  (cytosol)
   Genes: GGK88359.1 or GGK48565.1

3. chorismate hydro-lyase (3-[(1-carboxyvinyl)oxy]benzoate-forming) (rxn40410_c0), EC 4.2.1.151
   Chorismate <-> 3-[(1-Carboxyethenyl)oxy]benzoic acid + H2O  (cytosol)
   Genes: GGL00799.1

4. S-adenosyl-L-methionine:3-[(1-carboxyvinyl)-oxy]benzoate adenosyltransferase (bicarbonate-hydrolysing, 6-amino-6-deoxyfutalosine-forming) (rxn40411_c0), EC 2.5.1.120
   H2O + S-Adenosyl-L-methionine + 3-[(1-Carboxyethenyl)oxy]benzoic acid <-> L-Methionine + H+ + H2CO3 + 3-{3-[(2R,3S,4R,5R)-5-(6-amino-9H-purin-9-yl)-3,4-dihydroxytetrahydrofuran-2-yl]propanoyl}benzoate  (cytosol)
   Genes: GGL00726.1

5. dehypoxanthine futalosine:S-adenosyl-L-methionine oxidoreductase (cyclizing) (rxn39912_c0), EC 1.21.98.1, 1.21.99.2
   S-Adenosyl-L-methionine + Dehypoxanthine futalosine <-> Cyclic de-hypoxanthine futalosine + L-Methionine + H+ + 5'-Deoxyadenosine  (cytosol)
   Genes: GGL13846.1

6. 6-amino-6-deoxyfutalosine deaminase (rxn40436_c0), EC 3.5.4.40
   3-{3-[(2R,3S,4R,5R)-5-(6-amino-9H-purin-9-yl)-3,4-dihydroxytetrahydrofuran-2-yl]propanoyl}benzoate + H2O + H+ <-> NH3 + Futalosine  (cytosol)
   Genes: GGK49306.1

7. futalosine ribohydrolase (rxn14263_c0), EC 3.2.2.26
   Futalosine + H2O <-> Dehypoxanthine futalosine + HYXN  (cytosol)
   Genes: GGK73242.1

8. R08588 (rxn15754_c0), EC 1.21.-.-
   Dehypoxanthine futalosine -> 2 H+ + Cyclic de-hypoxanthine futalosine  (cytosol)

9. 6-amino-6-deoxyfutalosine hydrolase (rxn22791_c0), EC 3.2.2.-, 3.2.2.30
   H2O + 3-{3-[(2R,3S,4R,5R)-5-(6-amino-9H-purin-9-yl)-3,4-dihydroxytetrahydrofuran-2-yl]propanoyl}benzoate -> Adenine + Dehypoxanthine futalosine  (cytosol)

10. chorismate pyruvate-lyase (4-hydroxybenzoate-forming) (rxn00966_c0), EC 4.1.3.40
   Chorismate -> Pyruvate + 4-Hydroxybenzoate  (cytosol)

11. all-trans-octaprenyl-diphosphate:4-hydroxybenzoate 3-octaprenyltransferase (rxn03893_c0), EC 2.5.1.-, 2.5.1.39
   4-Hydroxybenzoate + Farnesylfarnesylgeraniol -> 3-Octaprenyl-4-hydroxybenzoate + PPi + H+  (cytosol)

12. Chorismate hydroxymutase (rxn01258_c0), EC 5.4.4.2, 5.4.99.6
   Chorismate -> Isochorismate  (cytosol)

13. 2-succinyl-5-enolpyruvyl-6-hydroxy-3-cyclohexene-1-carboxylate synthase (rxn11702_c0), EC 2.2.1.9
   2-Oxoglutarate + H+ + Isochorismate -> CO2 + 2-Succinyl-5-enolpyruvyl-6-hydroxy-3-cyclohexene-1-carboxylate  (cytosol)

14. 2-succinyl-6-hydroxy-2,4-cyclohexadiene-1-carboxylate synthase (rxn11703_c0), EC 4.2.99.20
   2-Succinyl-5-enolpyruvyl-6-hydroxy-3-cyclohexene-1-carboxylate -> SHCHC + Pyruvate  (cytosol)

15. (1R,6R)-6-hydroxy-2-succinylcyclohexa-2,4-diene-1-carboxylate hydrolyase (2-succinylbenzoate-forming) (rxn02832_c0), EC 4.2.1.113
   SHCHC -> H2O + Succinylbenzoate  (cytosol)

16. O-Succinylbenzoate:CoA ligase (AMP-forming) (rxn02831_c0), EC 6.2.1.26
   Succinylbenzoate + ATP + CoA -> Succinylbenzoyl-CoA + PPi + AMP + H+  (cytosol)
   Genes: GGL01333.1

17. rxn03396 (rxn03396_c0), EC 1.14.13.-
   2-Octaprenyl-6-methoxyphenol + NADPH + O2 -> H2O + NADP + H+ + 2-Octaprenyl-6-methoxy-1,4-benzoquinone  (cytosol)

18. rxn03397_c0, EC 2.1.1.201
   2-Octaprenyl-6-methoxy-1,4-benzoquinone + S-Adenosyl-L-methionine -> 2-Octaprenyl-3-methyl-6-methoxy-1,4-benzoquinone + S-Adenosyl-homocysteine + H+  (cytosol)
   Genes: GGL13779.1

19. 2-Octaprenyl-3-methyl-6-methoxy-1,4-benzoquinone ,NADPH2:oxygen oxidoreductase (rxn04139_c0), EC 1.14.13.-
   NADPH + O2 + H+ + 2-Octaprenyl-3-methyl-6-methoxy-1,4-benzoquinone -> 2-Octaprenyl-3-methyl-5-hydroxy-6-methoxy-1,4-benzoquinone + H2O + NADP  (cytosol)